One subsystem of Dyadobacter_sp_SG02 (AuReMe/HoloInteract), a genome-scale metabolic model of Dyadobacter sp. SG02: 3 reactions and 3 genes.

1. NADP-dependent isocitrate dehydrogenase
   D-threo-isocitrate + NADP+ <=> 2-oxoglutarate + CO2 + NADPH  (cytosol)
   Genes: BMW93_RS33605

2. phosphoenolpyruvate carboxylase
   phosphoenolpyruvate + hydrogencarbonate => phosphate + oxaloacetate  (cytosol)
   Genes: BMW93_RS12255

3. citrate synthase
   acetyl-CoA + H2O + oxaloacetate => citrate + CoA + H+  (cytosol)
   Genes: BMW93_RS18995

Genes: BMW93_RS18995, BMW93_RS33605, BMW93_RS12255

Subsystem: L-glutamine biosynthesis III